One subsystem of AGORA2 Streptococcus agalactiae FSL S3 603, a genome-scale metabolic model of Streptococcus agalactiae FSL S3 603, version 2.01: 16 reactions and 12 genes.

1. S-Adenosyl-L-methionine:zymosterol C-methyltransferase
   S-Adenosyl-L-methionine + zymosterol ⇌ S-Adenosyl-L-homocysteine + Fecosterol + H+  (cytosol)
   Genes: QOR44_RS06450 or SAG0030_RS115365

2. S-Adenosyl-L-methionine: Cycloartenol Methyltransferase
   S-Adenosyl-L-methionine + Cycloartenol ⇌ 24-Methylenecycloartanol + S-Adenosyl-L-homocysteine + H+  (cytosol)
   Genes: SAG0030_RS115365 or QOR44_RS06450

3. S-Adenosyl-L-methionine:5,7,4-trihydroxyflavone 4-O-methyltransferase
   S-Adenosyl-L-methionine + Apigenin ⇌ Acacetin + S-Adenosyl-L-homocysteine + H+  (cytosol)
   Genes: SAG0030_RS119240 or QOR44_RS08515

4. hydroxycinnamoyl-CoA:anthocyanidin 3,5-diglucoside 5-O-glucoside-6-O-hydroxycinnamoyltransferase
   Caffeoyl-CoA + Pelargonidin 3,5-di-beta-D-glucoside ⇌ CoA + H+ + Pelargonidin 3-glucoside 5-caffeoylglucoside  (cytosol)
   Genes: SAG0030_RS122255

5. hydroxycinnamoyl-CoA:anthocyanidin 3,5-diglucoside 5-O-glucoside-6-O-hydroxycinnamoyltransferase
   Caffeoyl-CoA + Delphinidin 3,5-diglucoside ⇌ CoA + Delphinidin 3-glucoside 5-caffoyl-glucoside + H+  (cytosol)
   Genes: SAG0030_RS122255

6. hydroxycinnamoyl-CoA:anthocyanidin 3,5-diglucoside 5-O-glucoside-6-O-hydroxycinnamoyltransferase
   4-coumaroyl-CoA(4-) + Pelargonidin 3,5-di-beta-D-glucoside ⇌ Pelargonidin 3-O-beta-D-glucoside 5-O-(6-coumaroyl-beta-D-glucoside) + CoA  (cytosol)
   Genes: SAG0030_RS122255

7. hydroxycinnamoyl-CoA:anthocyanidin 3,5-diglucoside 5-O-glucoside-6-O-hydroxycinnamoyltransferase
   4-coumaroyl-CoA(4-) + Delphinidin 3,5-diglucoside ⇌ Delphinidin 3-O-beta-D-glucoside 5-O-(6-coumaroyl-beta-D-glucoside) + CoA  (cytosol)
   Genes: SAG0030_RS122255

8. hydroxycinnamoyl-CoA:anthocyanidin 3,5-diglucoside 5-O-glucoside-6-O-hydroxycinnamoyltransferase
   Caffeoyl-CoA + Cyanin ⇌ Cyanidin 3-glucoside 5-caffeoylglucoside + CoA + H+  (cytosol)
   Genes: SAG0030_RS122255

9. hydroxycinnamoyl-CoA:anthocyanidin 3,5-diglucoside 5-O-glucoside-6-O-hydroxycinnamoyltransferase
   4-coumaroyl-CoA(4-) + Cyanin ⇌ Cyanidin 3-O-beta-D-glucoside 5-O-(6-coumaroyl-beta-D-glucoside) + CoA  (cytosol)
   Genes: SAG0030_RS122255

10. (R)-mandelate:NAD+ 2-oxidoreductase
   NAD+ + (R)-Mandelate ⇌ Benzoylformate + H+ + NADH  (cytosol)
   Genes: SAG0030_RS120505 or WP_000542446.1

11. (R)-(+)-Citronellal:NAD+ Oxidoreductase
   H2O + NAD+ + (R)-(+)-Citronellal ⇌ Citronellate + 2 H+ + NADH  (cytosol)
   Genes: SAG0030_RS120505 or WP_000542446.1

12. (S)-(-)-Citronellal:NAD+ Oxidoreductase
   H2O + NAD+ + (S)-3,7-Dimethyloct-6-enal ⇌ Citronellate + 2 H+ + NADH  (cytosol)
   Genes: WP_000542446.1 or SAG0030_RS120505

13. thiomorpholine-3-carboxylate:NADP+ 5,6-oxidoreductase
   NADP+ + Thiomorpholine 3-carboxylate ⇌ 3,4-Dehydrothiomorpholine-3-carboxylate + H+ + NADPH  (cytosol)
   Genes: WP_000673638.1 or QOR44_RS05405

14. thiomorpholine-3-carboxylate:NAD+ 5,6-oxidoreductase
   NAD+ + Thiomorpholine 3-carboxylate ⇌ 3,4-Dehydrothiomorpholine-3-carboxylate + H+ + NADH  (cytosol)
   Genes: WP_000673638.1 or QOR44_RS05405

15. violaxanthin-neoxanthin isomerase (epoxide-opening)
   Violaxanthin ⇌ Neoxanthin  (cytosol)
   Genes: WP_000049272.1 or WP_000675284.1 or SAG0030_RS119455

16. violaxanthin-neoxanthin isomerase (epoxide-opening)
   9-cis-Neoxanthin ⇌ 9-cis-Violaxanthin  (cytosol)
   Genes: WP_000049272.1 or SAG0030_RS119455 or WP_000675284.1

Subsystem: Flavonoid, isoflavonoid, and polyphenol metabolism